AGORA2 Staphylococcus aureus M1103: Thiamine metabolism
Organism: Staphylococcus aureus M1103
12 reactions and 9 genes.

- 5-amino-1-(5-phospho-D-ribosyl)imidazole + H2O -> 4-Amino-5-hydroxymethyl-2-methylpyrimidine + glycolaldehyde + 0.5 O2 + phosphate in the cytosol. 4-amino-5-hydroxymethyl-2-methylpyrimidine synthetase, no gene assigned.
- 4-Amino-5-hydroxymethyl-2-methylpyrimidine + ATP -> 4-Amino-2-methyl-5-phosphomethylpyrimidine + ADP + H+ in the cytosol. hydroxymethylpyrimidine kinase (ATP) (EC 2.7.1.49), encoded by U5S_RS05000.
- 4-Amino-2-methyl-5-phosphomethylpyrimidine + ATP -> 2-Methyl-4-amino-5-hydroxymethylpyrimidine diphosphate + ADP in the cytosol. phosphomethylpyrimidine kinase (EC 2.7.4.7), encoded by 1158469.3.179_18.peg.
- 2-Methyl-4-amino-5-hydroxymethylpyrimidine diphosphate + 4-Methyl-5-(2-phosphoethyl)-thiazole + H+ -> Diphosphate + Thiamin monophosphate in the cytosol. thiamine-phosphate diphosphorylase (EC 2.5.1.3), encoded by U5S_RS04990.
- H2O + Thiamin monophosphate -> phosphate + Thiamin in the cytosol. Thiamin Phosphatase (EC 3.1.3.1, 3.1.3.100, 3.1.3.2), no gene assigned.
- ATP + Thiamin -> AMP + H+ + Thiamine diphosphate in the cytosol. Thiamin Pyrophosphokinase (Ec 2.7.6.2), encoded by U5S_RS13955.
- H2O + Thiamin -> 4-Amino-5-hydroxymethyl-2-methylpyrimidine + 4-Methyl-5-(2-hydroxyethyl)-thiazole + H+ in the cytosol. thiaminase (EC 3.5.99.2), encoded by U5S_RS05005.
- 4-Methyl-5-(2-hydroxyethyl)-thiazole + ATP -> 4-Methyl-5-(2-phosphoethyl)-thiazole + ADP + H+ in the cytosol. hydroxyethylthiazole kinase (EC 2.7.1.50), encoded by U5S_RS04995.
- 2-Methyl-4-amino-5-hydroxymethylpyrimidine diphosphate + 4-Methyl-5-[2-(phosphonooxy)ethyl]-1,3-thiazole-2-carboxylate + 2 H+ <-> CO2 + Diphosphate + Thiamin monophosphate in the cytosol. Thiamine-phosphate diphosphorylase, encoded by 1158469.3.177_5.peg.
- 5-amino-1-(5-phospho-D-ribosyl)imidazole + H2O + NAD+ -> 4-Amino-2-methyl-5-phosphomethylpyrimidine + 2 Formate + 3 H+ + NADH in the cytosol. 4-amino-2-methyl-5-phosphomethylpyrimidine synthetase, no gene assigned.
- Adenylyl-[ThiS protein] + S-sulfanylcysteine-[IscS protein] + NADPH <-> AMP + HS-[IscS protein] + NADP+ + Thiocarboxy-[ThiS protein] in the cytosol. tRNA uracil 4-sulfurtransferase, encoded by 1158469.3.2523_21.peg.
- ATP + L-cysteine + 1-deoxy-D-xylulose 5-phosphate + L-tyrosine -> 4-Hydroxy-benzyl alcohol + 4-Methyl-5-(2-phosphoethyl)-thiazole + L-alanine + AMP + CO2 + H2O + H+ + Diphosphate in the cytosol. thiazole phosphate synthesis, encoded by U5S_RS16225 and unknown genes.